SRR9206111.asm1 (Gibbons-Lab/2021_microbiome_course_data): Reactions with no subsystem
Organism: an organism or community that the file does not name
45 reactions and 38 genes.

1. Aryl alcohol dehydrogenase (AALDH)
   Nicotinamide adenine dinucleotide - reduced + Phenylacetaldehyde ⇌ Nicotinamide adenine dinucleotide + Phenylethyl alcohol  (cytosol)
   Genes: k141_426_16

2. Phosphoadenylyl selenate reductase  thioredoxin (ADSELR)
   3'-Phosphoadenylylselenate + Reduced thioredoxin → 2 H+ + Adenosine 3',5'-bisphosphate + Selenite + Oxidized thioredoxin  (cytosol)
   Genes: k141_580_34 or k141_707_4

3. Phosphomethylpyrimidine synthase (AHMMPS2)
   5-amino-1-(5-phospho-D-ribosyl)imidazole + S-Adenosyl-L-methionine → 4-Amino-2-methyl-5-phosphomethylpyrimidine + Carbon monoxide + 5'-Deoxyadenosine + Formate + H+ + L-Methionine  (cytosol)
   Genes: k141_61_148

4. 4-amino-5-hydroxymethyl-2-methylpyrimidine 5-phosphotransferase (ATP) (AHMMPDPT)
   4-Amino-2-methyl-5-phosphomethylpyrimidine + ATP → 2-Methyl-4-amino-5-hydroxymethylpyrimidine diphosphate + ADP + H+  (cytosol)

5. Biomass reaction (Growth)
   0.000223 10-Formyltetrahydrofolate + 0.513689 L-Alanine + 0.000223 S-Adenosyl-L-methionine + 0.295792 L-Arginine + 0.241055 L-Asparagine + 0.241055 L-Aspartate + 54.1248 ATP + 0.005205 Calcium + 0.005205 Chloride + 0.000576 Coenzyme A + 0.0001 Co2+ + 0.133508 CTP + 0.000709 Copper + 0.09158 L-Cysteine + 0.026166 DATP + 0.027017 DCTP + 0.027017 DGTP + 0.026166 DTTP + 0.000223 Flavin adenine dinucleotide oxidized + 0.006715 Fe2+ + 0.007808 Iron (Fe3+) + 0.26316 L-Glutamine + 0.26316 L-Glutamate + 0.612638 Glycine + 0.215096 GTP + 48.6015 H2O + 0.094738 L-Histidine + 0.290529 L-Isoleucine + 0.195193 Potassium + 0.450531 L-Leucine + 0.343161 L-Lysine + 0.153686 L-Methionine + 0.008675 Magnesium + 0.000223 5,10-Methylenetetrahydrofolate + 0.000691 Manganese + 0.0001 Menaquinol 8 + 0.001831 Nicotinamide adenine dinucleotide + 0.000447 Nicotinamide adenine dinucleotide phosphate + 0.185265 L-Phenylalanine + 0.221055 L-Proline + 0.000223 Pyridoxal 5'-phosphate + 0.000223 Riboflavin C17H20N4O6 + 0.215792 L-Serine + 0.004338 Sulfate + 0.000223 5,6,7,8-Tetrahydrofolate + 0.000223 Thiamine diphosphate + 0.253687 L-Threonine + 0.056843 L-Tryptophan + 0.137896 L-Tyrosine + 0.1 Undecaprenyl-diphospho-N-acetylmuramoyl-(N-acetylglucosamine)-L-ala-D-glu-meso-2,6-diaminopimeloyl-D-ala-D-ala + 0.144104 UTP + 0.423162 L-Valine + 0.000341 Zinc → 53.95 ADP + 53.95 H+ + 53.9457 Phosphate + 0.773903 Diphosphate  (cytosol)

6. Anthranilate synthase (NH3) (ANSN)
   Chorismate + Ammonia → Anthranilate + H2O + Pyruvate  (cytosol)
   Genes: k141_446_5 and k141_61_254

7. Pyruvate acetaldehydetransferase (decarboxylating) (ACLSa_1)
   2 H+ + Pyruvate + Thiamine diphosphate → 2-(alpha-Hydroxyethyl)thiamine diphosphate + CO2  (cytosol)
   Genes: k141_1018_3 and k141_840_95

8. 2-aceto-2-hydroxybutanoate synthase (ACHBS2)
   2-(alpha-Hydroxyethyl)thiamine diphosphate + 2-Oxobutanoate → (S)-2-Aceto-2-hydroxybutanoate + H+ + Thiamine diphosphate  (cytosol)
   Genes: k141_1018_3 and k141_840_95

9. PDC
   2-(alpha-Hydroxyethyl)thiamine diphosphate ⇌ Acetaldehyde + Thiamine diphosphate  (cytosol)

10. Acetolactate synthase (ACLSb_1)
   2-(alpha-Hydroxyethyl)thiamine diphosphate + Pyruvate → (S)-2-Acetolactate + H+ + Thiamine diphosphate  (cytosol)
   Genes: k141_1018_3 and k141_840_95

11. L-alanine dehydrogenase (ALAD_L2)
   2 H+ + Nicotinamide adenine dinucleotide - reduced + Ammonia + Pyruvate → L-Alanine + H2O + Nicotinamide adenine dinucleotide  (cytosol)
   Genes: k141_1172_193

12. L-aspartate oxidase (deaminating; oxaloacetate) (ASPO5_2)
   L-Aspartate + H2O + O2 → Hydrogen peroxide + H+ + Ammonia + Oxaloacetate  (cytosol)
   Genes: k141_51_3

13. Catalase  periplasm (CATpp)
   2 Hydrogen peroxide → 2 H2O + O2  (periplasm)
   Genes: k141_1172_36

14. CTP synthase (NH3) (CTPS1_2)
   ATP + Ammonia + UTP → ADP + CTP + H+ + Phosphate  (cytosol)
   Genes: k141_61_195

15. FGFT
   N2-Formyl-N1-(5-phospho-D-ribosyl)glycinamide + 2 H+ + 5,6,7,8-Tetrahydrofolate → N1-(5-Phospho-D-ribosyl)glycinamide + H2O + 5,10-Methenyltetrahydrofolate  (cytosol)
   Genes: k141_1323_60 or k141_254_157

16. Flavodoxin reductase (NADPH) (FLDR), EC 1.19.1.1
   Flavodoxin (oxidized) - obsolete + H+ + Nicotinamide adenine dinucleotide phosphate - reduced → Flavodoxin (reduced) - obsolete + Nicotinamide adenine dinucleotide phosphate  (cytosol)
   Genes: k141_103_4 or k141_1172_332 or k141_640_3

17. Aldose 1 epimerase (GALM)
   D-Galactose ⇌ Alpha D galactose  (cytosol)
   Genes: k141_722_53

18. Galactokinase (GALK2)
   Alpha D galactose + ATP → ADP + Alpha-D-Galactose 1-phosphate + H+  (cytosol)
   Genes: k141_1191_1

19. Glutamine synthetase (GLNS_1)
   ATP + L-Glutamate + Ammonia → ADP + L-Glutamine + Phosphate  (cytosol)
   Genes: k141_1103_81 or k141_254_86

20. Glutamyl tRNA synthetase (GLUTRS_2)
   ATP + L-Glutamate + TRNA (Glu) → AMP + L-Glutamyl-tRNA(Glu) + Diphosphate  (cytosol)
   Genes: k141_1143_71

21. Glutaredoxin reductase (GRXR), EC 1.8.4.2
   Glutaredoxin (oxidized) + 2 Reduced glutathione → Glutaredoxin (reduced) + Oxidized glutathione  (cytosol)

22. Histidinol dehydrogenase (HISTDa_1)
   L-Histidinol + Nicotinamide adenine dinucleotide → 2 H+ + L-Histidinal + Nicotinamide adenine dinucleotide - reduced  (cytosol)
   Genes: k141_985_152

23. Histidinal dehydrogenase (HISTDb_1)
   H2O + L-Histidinal + Nicotinamide adenine dinucleotide → H+ + L-Histidine + Nicotinamide adenine dinucleotide - reduced  (cytosol)
   Genes: k141_985_152

24. 2C-methyl-D-erythritol 2,4 cyclodiphosphate dehydratase (FRDX) (MECDPDH3_syn)
   2-C-methyl-D-erythritol 2,4-cyclodiphosphate + 2 Reduced ferredoxin + H+ → 2 Oxidized ferredoxin + 1-hydroxy-2-methyl-2-(E)-butenyl 4-diphosphate + H2O  (cytosol)
   Genes: k141_722_34

25. NADH peroxidase (NADHPO), EC 1.11.1.1
   Hydrogen peroxide + H+ + Nicotinamide adenine dinucleotide - reduced → 2 H2O + Nicotinamide adenine dinucleotide  (cytosol)
   Genes: k141_371_89 or (k141_1142_3 and k141_1142_4) or (k141_1172_48 and k141_1172_49)

26. NADH oxidase (NOX), EC 1.6.3.1, 1.6.3.3
   H+ + Nicotinamide adenine dinucleotide - reduced + O2 → Hydrogen peroxide + Nicotinamide adenine dinucleotide  (cytosol)
   Genes: k141_371_89 or k141_624_7

27. Naphthoate synthase a (NPHSa)
   H+ + O-Succinylbenzoyl-CoA → 1,4-Dihydroxy-2-naphthoyl-CoA + H2O  (cytosol)
   Genes: k141_1172_86

28. Naphthoate synthase b (NPHSb)
   1,4-Dihydroxy-2-naphthoyl-CoA + H2O → Coenzyme A + 1,4-Dihydroxy-2-naphthoate + H+  (cytosol)

29. Pyrodoxine-5-phosphate synthase a (PDX5PSa)
   Nicotinamide adenine dinucleotide + O-Phospho-4-hydroxy-L-threonine → 2-Amino-3-oxo-4-phosphonooxybutyrate + H+ + Nicotinamide adenine dinucleotide - reduced  (cytosol)
   Genes: k141_1103_119

30. Pyrodoxine-5-phosphate synthase b (PDX5PSb)
   2-Amino-3-oxo-4-phosphonooxybutyrate + H+ → 3-Amino-2-oxopropyl phosphate + CO2  (cytosol)

31. Pyrodoxine-5-phosphate synthase c (PDX5PSc)
   3-Amino-2-oxopropyl phosphate + 1-deoxy-D-xylulose 5-phosphate ⇌ 2 H2O + H+ + Pyridoxine 5'-phosphate + Phosphate  (cytosol)
   Genes: k141_764_8

32. Prenyl transferase (PREN)
   Farnesyl diphosphate + 4 Isopentenyl diphosphate → All-trans-Heptaprenyl diphosphate + 4 Diphosphate  (cytosol)
   Genes: k141_967_1

33. Tryptophan synthase (TRPS3_1)
   C'-(3-Indolyl)-glycerol 3-phosphate → Glyceraldehyde 3-phosphate + Indole  (cytosol)
   Genes: k141_61_253 and k141_61_259

34. Tryptophan synthase (TRPS2_1)
   Indole + L-Serine ⇌ H2O + L-Tryptophan  (cytosol)
   Genes: k141_61_253 and k141_61_259

35. Aromatic amino acid aminotransferase phenylalanine (araphe3)
   Indolepyruvate + L-Phenylalanine ⇌ Phenylpyruvate + L-Tryptophan  (cytosol)
   Genes: k141_1212_7

36. Aromatic amino acid aminotransferase phenylalanine (araphe1)
   4-Methyl-2-oxopentanoate + L-Phenylalanine ⇌ L-Leucine + Phenylpyruvate  (cytosol)
   Genes: k141_1212_7

37. Aromatic amino acid aminotransferase tryptophan (aratry1)
   4-Methyl-2-oxopentanoate + L-Tryptophan ⇌ Indolepyruvate + L-Leucine  (cytosol)
   Genes: k141_1212_7

38. Aromatic amino acid aminotransferase tryptophan (aratry2)
   (S)-3-Methyl-2-oxopentanoate + L-Tryptophan ⇌ L-Isoleucine + Indolepyruvate  (cytosol)
   Genes: k141_1212_7

39. Aromatic amino acid aminotransferase phenylalanine (araphe2)
   (S)-3-Methyl-2-oxopentanoate + L-Phenylalanine ⇌ L-Isoleucine + Phenylpyruvate  (cytosol)
   Genes: k141_1212_7

40. Aromatic amino acid aminotransferase tyrosine (aratyr2)
   (S)-3-Methyl-2-oxopentanoate + L-Tyrosine ⇌ 3-(4-Hydroxyphenyl)pyruvate + L-Isoleucine  (cytosol)
   Genes: k141_1212_7

41. Aromatic amino acid aminotransferase tyrosine (aratyr1)
   4-Methyl-2-oxopentanoate + L-Tyrosine ⇌ 3-(4-Hydroxyphenyl)pyruvate + L-Leucine  (cytosol)
   Genes: k141_1212_7

42. Aromatic amino acid aminotransferase tyrosine (aratyr3)
   Phenylpyruvate + L-Tyrosine ⇌ 3-(4-Hydroxyphenyl)pyruvate + L-Phenylalanine  (cytosol)
   Genes: k141_1212_7

43. Aromatic amino acid aminotransferase tyrosine (aratyr4)
   Indolepyruvate + L-Tyrosine ⇌ 3-(4-Hydroxyphenyl)pyruvate + L-Tryptophan  (cytosol)
   Genes: k141_1212_7

44. Glycine oxidoreductase (NADH) (GOR1)
   Glyoxylate + 2 H+ + Nicotinamide adenine dinucleotide - reduced + Ammonia → Glycine + H2O + Nicotinamide adenine dinucleotide  (cytosol)
   Genes: k141_1172_193

45. Glycine oxidase (GOX)
   Glycine + H2O + O2 → Glyoxylate + Hydrogen peroxide + H+ + Ammonia  (cytosol)
   Genes: k141_395_1

Genes: k141_426_16, k141_1018_3, k141_840_95, k141_580_34, k141_707_4, k141_61_148, k141_1172_193, k141_446_5, k141_61_254, k141_51_3, k141_1172_36, k141_61_195, k141_1323_60, k141_254_157, k141_103_4, k141_1172_332, k141_640_3, k141_1191_1, k141_722_53, k141_1103_81, k141_254_86, k141_1143_71, k141_395_1, k141_985_152, k141_722_34, k141_371_89, k141_1142_3, k141_1142_4, k141_1172_48, k141_1172_49, k141_624_7, k141_1172_86, k141_1103_119, k141_764_8, k141_967_1, k141_61_253, k141_61_259, k141_1212_7